Pyrimidine metabolism in an organism or community that the file does not name
Subsystem of HOT1A3_BlastKOALA_KEGG_gapfill_model_SEED_model (wosnat/HOT1A3-model), a genome-scale metabolic model of an organism or community that the file does not name. It holds 65 reactions and 34 genes.
The model file names no subsystems; reactions are grouped by the subsystem or pathway that their identifiers have in BiGG, VMH, KEGG or MetaCyc, so a group may be only a fragment of its pathway.

reaction | equation | compartment | EC | gene rule | PMID
ATP:CMP phosphotransferase | ATP + CMP + H+ ⇌ ADP + CDP | cytosol_0 | 2.7.4.14, 2.7.4.25 | ACZ81_RS10675 | -
2'-Deoxycytidine diphosphate:oxidized-thioredoxin 2'-oxidoreductase | CDP + trdrd → H2O + dCDP + trdox | cytosol_0 | 1.17.4.1 | ACZ81_RS10700 or ACZ81_RS10705 | -
ATP dCDP phosphotransferase | ATP + dCDP ⇌ ADP + dCTP | cytosol_0 | 2.7.4.6 | ACZ81_RS13495 | -
dCTP:cytidine 5'-phosphotransferase | dCTP + Cytidine ⇌ CMP + H+ + dCDP | cytosol_0 | 2.7.1.48 | ACZ81_RS16760 | -
ATP dCMP phosphotransferase | ATP + H+ + dCMP ⇌ ADP + dCDP | cytosol_0 | 2.7.4.14, 2.7.4.25 | ACZ81_RS10675 | -
dCTP:uridine 5'-phosphotransferase | H+ + UMP + dCDP → Uridine + dCTP | cytosol_0 | 2.7.1.48 | ACZ81_RS16760 | -
dATP:uridine 5'-phosphotransferase | dATP + Uridine ⇌ H+ + UMP + dADP | cytosol_0 | 2.7.1.48 | ACZ81_RS16760 | -
Uridine 5'-monophosphate phosphohydrolase | H2O + UMP → Phosphate + Uridine | cytosol_0 | 3.1.3.5 | ACZ81_RS19360 or ACZ81_RS03135 | -
dTTP:uridine 5'-phosphotransferase | Uridine + TTP → H+ + UMP + dTDP | cytosol_0 | 2.7.1.48 | ACZ81_RS16760 | -
dGTP:uridine 5'-phosphotransferase | dGTP + Uridine ⇌ H+ + UMP + dGDP | cytosol_0 | 2.7.1.48 | ACZ81_RS16760 | -
ATP UMP phosphotransferase | ATP + H+ + UMP ⇌ ADP + UDP | cytosol_0 | 2.7.4.14, 2.7.4.22, 2.7.4.4 | ACZ81_RS04840 or ACZ81_RS10675 | -
dUTP:uridine 5'-phosphotransferase | H+ + UMP + dUDP → Uridine + dUTP | cytosol_0 | 2.7.1.48 | ACZ81_RS16760 | -
UTP:uridine 5'-phosphotransferase | UTP + Uridine → UDP + H+ + UMP | cytosol_0 | 2.7.1.48 | ACZ81_RS16760 | -
ITP:uridine 5'-phosphotransferase | H+ + IDP + UMP → ITP + Uridine | cytosol_0 | 2.7.1.48 | ACZ81_RS16760 | -
ITP:cytidine 5'-phosphotransferase | ITP + Cytidine ⇌ CMP + H+ + IDP | cytosol_0 | 2.7.1.48 | ACZ81_RS16760 | -
Uridine phosphate alpha D ribosyltransferase | Phosphate + Uridine ⇌ Uracil + Ribose 1-phosphate | cytosol_0 | 2.4.2.2, 2.4.2.3 | ACZ81_RS05325 | -
UMP diphosphate phospho alpha D ribosyltransferase | Uracil + PRPP → PPi + H+ + UMP | cytosol_0 | 2.4.2.9 | ACZ81_RS13980 | -
uracil FMNH2 oxygen oxidoreductase uracil hydroxylating ring opening | O2 + Uracil + FMNH2 → FMN + (2Z)-3-(carbamoylamino)prop-2-eneperoxoic acid | cytosol_0 | 1.14.99.46 | ACZ81_RS16610 or ACZ81_RS16585 | -
(Z)-3-ureidoacrylate-peracid amidohydrolase | H2O + (2Z)-3-(carbamoylamino)prop-2-eneperoxoic acid ⇌ H+ + Carbamate + (2Z)-3-aminoprop-2-eneperoxoic acid | cytosol_0 | 3.5.1.-, 3.5.1.110 | ACZ81_RS16605 | -
Ureidoacrylate amidohydrolase | H2O + (2Z)-3-(carbamoylamino)prop-2-enoate ⇌ H+ + Carbamate + (2Z)-3-aminoprop-2-enoate | cytosol_0 | 3.5.1.110 | ACZ81_RS16605 | -
R09982 | (2Z)-3-aminoprop-2-enoate → (2Z)-3-aminoprop-2-eneperoxoic acid | cytosol_0 | - | ACZ81_RS16600 | -
R09983 | H2O + H+ + (2Z)-3-aminoprop-2-enoate → NH3 + 3-Oxopropanoate | cytosol_0 | 3.5.1.- | ACZ81_RS16595 | -
3 hydroxypropionate NADP plus oxidoreductase | NADP + Hydracrylic acid ⇌ NADPH + H+ + 3-Oxopropanoate | cytosol_0 | 1.1.1.-, 1.1.1.298 | ACZ81_RS16590 | -
Cytidine:orthophosphate alpha-D-ribosyltransferase | Phosphate + Cytidine ⇌ Cytosine + Ribose 1-phosphate | cytosol_0 | 2.4.2.2 | ACZ81_RS05325 | -
Cytidine 5 monophosphate phosphoribohydrolase | H2O + CMP ⇌ ribose-5-phosphate + Cytosine | cytosol_0 | 3.2.2.10 | ACZ81_RS04755 | -
dUTP:cytidine 5'-phosphotransferase | dUTP + Cytidine ⇌ CMP + H+ + dUDP | cytosol_0 | 2.7.1.48 | ACZ81_RS16760 | -
ATP dUDP phosphotransferase | ATP + dUDP ⇌ ADP + dUTP | cytosol_0 | 2.7.4.6 | ACZ81_RS13495 | -
dUTP nucleotidohydrolase | H2O + dUTP → PPi + 2 H+ + dUMP | cytosol_0 | 3.6.1.19, 3.6.1.23 | ACZ81_RS04510 | -
ATP dUMP phosphotransferase | ATP + H+ + dUMP ⇌ ADP + dUDP | cytosol_0 | 2.7.4.4, 2.7.4.9 | ACZ81_RS08590 | -
2 Deoxyuridine 5 monophosphate phosphohydrolase | H2O + dUMP → Phosphate + Deoxyuridine | cytosol_0 | 3.1.3.5 | ACZ81_RS19360 or ACZ81_RS11245 or ACZ81_RS03135 | -
ATP:deoxyuridine 5'-phosphotransferase | ATP + Deoxyuridine → ADP + H+ + dUMP | cytosol_0 | 2.7.1.21 | ACZ81_RS13960 | -
5,10-Methylenetetrahydrofolate:dUMP C-methyltransferase | 5-10-Methylenetetrahydrofolate + dUMP → dTMP + Dihydrofolate | cytosol_0 | 2.1.1.45 | ACZ81_RS02825 | -
Thymidylate 5'-phosphohydrolase | H2O + dTMP → Phosphate + Thymidine | cytosol_0 | 3.1.3.35, 3.1.3.5 | ACZ81_RS03135 or ACZ81_RS11245 or ACZ81_RS19360 | -
thymidine phosphate deoxy alpha D ribosyltransferase | Phosphate + Thymidine ⇌ Thymine + deoxyribose-1-phosphate | cytosol_0 | 2.4.2.2, 2.4.2.4 | ACZ81_RS05325 | -
ATP:thymidine 5'-phosphotransferase | ATP + Thymidine → ADP + H+ + dTMP | cytosol_0 | 2.7.1.21 | ACZ81_RS13960 | -
ATP:dTMP phosphotransferase | ATP + H+ + dTMP ⇌ ADP + dTDP | cytosol_0 | 2.7.4.12, 2.7.4.13, 2.7.4.9 | ACZ81_RS08590 | -
dCTP aminohydrolase | H2O + H+ + dCTP → NH3 + dUTP | cytosol_0 | 3.5.4.13 | ACZ81_RS12115 | -
NADPH oxidized thioredoxin oxidoreductase | NADPH + H+ + trdox ⇌ NADP + trdrd | cytosol_0 | 1.6.4.5, 1.8.1.9 | ACZ81_RS09235 | -
2 Deoxyuridine 5 diphosphate oxidized thioredoxin 2 oxidoreductase | UDP + trdrd → H2O + dUDP + trdox | cytosol_0 | 1.17.4.1 | ACZ81_RS10700 or ACZ81_RS10705 | -
ATP CDP phosphotransferase | ATP + CDP ⇌ ADP + CTP | cytosol_0 | 2.7.4.6 | ACZ81_RS13495 | -
CTP aminohydrolase | H2O + CTP + H+ → NH3 + UTP | cytosol_0 | 3.5.4.13 | ACZ81_RS12115 | -
Uridine triphosphate pyrophosphohydrolase | H2O + UTP → PPi + 2 H+ + UMP | cytosol_0 | 3.6.1.19, 3.6.1.8 | ACZ81_RS03565 | -
UTP L glutamine amido ligase ADP forming | H2O + ATP + L-Glutamine + UTP → ADP + Phosphate + L-Glutamate + CTP + 2 H+ | cytosol_0 | 6.3.4.2 | ACZ81_RS04580 | -
CTP diphosphohydrolase diphosphate forming | H2O + CTP → PPi + CMP + 2 H+ | cytosol_0 | 3.6.1.-, 3.6.1.65, 3.6.1.8 | ACZ81_RS03565 | -
UTP:ammonia ligase(ADP-forming) | ATP + NH3 + UTP → ADP + Phosphate + CTP + 2 H+ | cytosol_0 | 6.3.4.2 | ACZ81_RS04580 | -
UTP:cytidine 5'-phosphotransferase | UTP + Cytidine → UDP + CMP + H+ | cytosol_0 | 2.7.1.48 | ACZ81_RS16760 | -
ATP UDP phosphotransferase | ADP + UTP → ATP + UDP | cytosol_0 | 2.7.4.6 | ACZ81_RS13495 | -
ATP 2 deoxy 5 hydroxymethylcytidine 5 diphosphate phosphotransferase | ATP + 2'-Deoxy-5-hydroxymethylcytidine-5'-diphosphate → ADP + 2'-Deoxy-5-hydroxymethylcytidine-5'-triphosphate | cytosol_0 | 2.7.4.6 | ACZ81_RS13495 | -
2'-Deoxycytidine 5'-monophosphate phosphohydrolase | H2O + dCMP → Phosphate + Deoxycytidine | cytosol_0 | 3.1.3.-, 3.1.3.5 | ACZ81_RS19360 or ACZ81_RS11245 or ACZ81_RS03135 | -
Deoxycytidine aminohydrolase | H2O + H+ + Deoxycytidine → NH3 + Deoxyuridine | cytosol_0 | 3.5.4.14, 3.5.4.5 | ACZ81_RS09645 | -
UDP glucose glucophosphohydrolase | H2O + UDP-glucose → 2 H+ + Glucose-1-phosphate + UMP | cytosol_0 | 3.6.1.45, 3.6.1.8, 3.6.1.9 | ACZ81_RS03565 | -
(S)-Dihydroorotate amidohydrolase | H2O + S-Dihydroorotate ⇌ H+ + N-Carbamoyl-L-aspartate | cytosol_0 | 3.5.2.3 | ACZ81_RS18105 | -
Cytidine-5'-monophosphate phosphohydrolase | H2O + CMP → Phosphate + Cytidine | cytosol_0 | 3.1.3.5, 3.1.3.91 | ACZ81_RS19360 or ACZ81_RS03135 | -
GTP:cytidine 5'-phosphotransferase | GTP + Cytidine → GDP + CMP + H+ | cytosol_0 | 2.7.1.-, 2.7.1.48 | ACZ81_RS16760 | -
dTTP:cytidine 5'-phosphotransferase | TTP + Cytidine → CMP + H+ + dTDP | cytosol_0 | 2.7.1.48 | ACZ81_RS16760 | -
ATP:cytidine 5'-phosphotransferase | ATP + Cytidine → ADP + CMP + H+ | cytosol_0 | 2.7.1.-, 2.7.1.213, 2.7.1.48 | ACZ81_RS16760 | -
dATP:cytidine 5'-phosphotransferase | dATP + Cytidine → CMP + H+ + dADP | cytosol_0 | 2.7.1.48 | ACZ81_RS16760 | -
dGTP:cytidine 5'-phosphotransferase | dGTP + Cytidine → CMP + H+ + dGDP | cytosol_0 | 2.7.1.48 | ACZ81_RS16760 | -
Cytidine aminohydrolase | H2O + H+ + Cytidine → NH3 + Uridine | cytosol_0 | 3.5.4.5 | ACZ81_RS09645 | -
(S)-dihydroorotate:quinone oxidoreductase | S-Dihydroorotate + Chinone ⇌ Orotate + Quinol | cytosol_0 | 1.3.5.2 | ACZ81_RS10255 | -
Orotidine 5 phosphate diphosphate phospho alpha D ribosyl transferase | PRPP + Orotate → PPi + H+ + Orotidylic acid | cytosol_0 | 2.4.2.10 | ACZ81_RS19750 | -
orotidine 5 phosphate carboxy lyase UMP forming | H+ + Orotidylic acid → CO2 + UMP | cytosol_0 | 4.1.1.23 | ACZ81_RS10640 | -
hydrogen carbonate L glutamine amido ligase ADP forming carbamate phosphorylating | H2O + 2 ATP + L-Glutamine + H2CO3 → 2 ADP + Phosphate + L-Glutamate + 2 H+ + Carbamoylphosphate | cytosol_0 | 6.3.5.5 | ACZ81_RS07090 or ACZ81_RS07085 | -
Carbamoyl-phosphate:L-aspartate carbamoyltransferase | L-Aspartate + Carbamoylphosphate → Phosphate + H+ + N-Carbamoyl-L-aspartate | cytosol_0 | 2.1.3.2 | ACZ81_RS01845 | -
ATP dTDP phosphotransferase | ADP + TTP → ATP + dTDP | cytosol_0 | 2.7.4.6 | ACZ81_RS13495 | -